# Taurine and hypotaurine metabolism - Streptococcus suis SC070731 (serotype 2)
KEGG pathway ssus00430
Organism: Streptococcus suis SC070731 (serotype 2) (Prokaryotes > Bacteria > Bacilli > Streptococcus)
Genes are placed on KEGG's reference pathway by orthology. The organism may not use every step.
Class: Metabolism > Metabolism of other amino acids

Phosphate acetyltransferase-acetate kinase pathway, acetyl-CoA => acetate (module M00579, complete in this genome)
Step 1: Acetyl-CoA <=> Acetyl phosphate. Acetyl-CoA + Orthophosphate <=> CoA + Acetyl phosphate (R00230, EC 2.3.1.8). Catalysed by phosphate acetyltransferase: NJAUSS_0989.
Step 2: Acetyl phosphate <=> Acetate. ATP + Acetate <=> ADP + Acetyl phosphate (R00315, EC 2.7.2.1). Catalysed by acetate kinase: NJAUSS_0153.

Modules complete in this genome
Phosphate acetyltransferase-acetate kinase pathway, acetyl-CoA => acetate (M00579)
